A KEGG organism pathway
Organism: Halomonas sp. BDJS001 (Prokaryotes > Bacteria > other Gammaproteobacteria > Halomonas)
Projected from a reference pathway through KEGG orthologs, so not all of it need apply to this organism.

## Reactions
  Formaldehyde => Formate. Formaldehyde + NAD+ + H2O <=> Formate + NADH + H+ (R00604, EC 1.2.1.46). Catalysed by glutathione-independent formaldehyde dehydrogenase: fdhA (OM794_20540).
  Chloroacetaldehyde => Chloroacetic acid. Chloroacetaldehyde + NAD+ + H2O <=> Chloroacetic acid + NADH + H+ (R05286, EC 1.2.1.3). Catalysed by aldehyde dehydrogenase (NAD+): OM794_09650, OM794_19700, OM794_22740.
  Chloroacetic acid => Glycolate. Chloroacetic acid + H2O <=> Glycolate + Hydrochloric acid (R05287, EC 3.8.1.2, 3.8.1.3). Catalysed by 2-haloacid dehalogenase: OM794_14800, OM794_16395; haloacetate dehalogenase: OM794_16515.
  trans-3-Chloro-2-propene-1-ol => trans-3-Chloroallyl aldehyde. trans-3-Chloro-2-propene-1-ol + NAD+ <=> trans-3-Chloroallyl aldehyde + NADH + H+ (R05233, EC 1.1.1.1). Catalysed by alcohol dehydrogenase: OM794_22840; S-(hydroxymethyl)glutathione dehydrogenase / alcohol dehydrogenase: OM794_16060.
  trans-3-Chloroallyl aldehyde => trans-3-Chloroacrylic acid. trans-3-Chloroallyl aldehyde + H2O <=> trans-3-Chloroacrylic acid + 2 H+ (R05237, EC 1.2.1.3). Catalysed by aldehyde dehydrogenase (NAD+): OM794_09650, OM794_19700, OM794_22740.
  cis-3-Chloro-2-propene-1-ol => cis-3-Chloroallyl aldehyde. cis-3-Chloro-2-propene-1-ol + NAD+ <=> cis-3-Chloroallyl aldehyde + NADH + H+ (R05234, EC 1.1.1.1). Catalysed by alcohol dehydrogenase: OM794_22840; S-(hydroxymethyl)glutathione dehydrogenase / alcohol dehydrogenase: OM794_16060.
  cis-3-Chloroallyl aldehyde => cis-3-Chloroacrylic acid. cis-3-Chloroallyl aldehyde + H2O <=> cis-3-Chloroacrylic acid + 2 H+ (R05238, EC 1.2.1.3). Catalysed by aldehyde dehydrogenase (NAD+): OM794_09650, OM794_19700, OM794_22740.

Name of this pathway: Chloroalkane and chloroalkene degradation - Halomonas sp. BDJS001
KEGG pathway habd00625
Class: Metabolism > Xenobiotics biodegradation and metabolism
